Clostridium_bartlettii (ChildrenGutMicrobialGEMs): Ubiquinone and other terpenoid-quinone biosynthesis
Organism: Intestinibacter bartlettii
10 reactions.

- L-Tyrosine + 2-Oxoglutarate <=> L-Glutamate + p-hydroxyphenylpyruvate in the cyrosol. L-Tyrosine:2-oxoglutarate aminotransferase (EC 2.6.1.1), no gene assigned.
- S-Adenosyl-L-methionine + 2-Octaprenyl-6-methoxy-1,4-benzoquinone => H+ + S-Adenosyl-homocysteine + 2-Octaprenyl-3-methyl-6-methoxy-1,4-benzoquinone in the cyrosol. rxn03397 (EC 2.1.1.-), encoded by unknown gene.
- NADPH + O2 + 2-Octaprenyl-3-methyl-6-methoxy-1,4-benzoquinone => H2O + NADP + 2-Octaprenyl-3-methyl-5-hydroxy-6-methoxy-1,4-benzoquinone in the cyrosol. 2-Octaprenyl-3-methyl-6-methoxy-1,4-benzoquinone ,NADPH2:oxygen (EC 1.14.13.-), encoded by unknown gene.
- S-Adenosyl-L-methionine + 2-Octaprenyl-3-methyl-5-hydroxy-6-methoxy-1,4-benzoquinone => S-Adenosyl-homocysteine + Ubiquinone-8 in the cyrosol. 3-demethylubiquinone-9 3-o-methyltransferase (EC 2.1.1.64), encoded by unknown gene.
- Chorismate => Isochorismate in the cyrosol. Chorismate hydroxymutase (EC 5.4.4.2), encoded by unknown gene.
- SHCHC => H2O + Succinylbenzoate in the cyrosol. O-succinylbenzoate-CoA synthase (EC 4.2.1.-), encoded by unknown gene.
- H+ + ATP + CoA + Succinylbenzoate => PPi + AMP + Succinylbenzoyl-CoA in the cyrosol. O-Succinylbenzoate:CoA ligase (AMP-forming) (EC 6.2.1.26), encoded by unknown gene.
- S-Adenosyl-L-methionine + 2-Octaprenyl-6-hydroxyphenol => H+ + S-Adenosyl-homocysteine + 2-Octaprenyl-6-methoxyphenol in the cyrosol. 2-octaprenyl-6-hydroxyphenol methylase (EC 2.1.1.222), encoded by unknown gene.
- 4-Hydroxybenzoate + Farnesylfarnesylgeraniol => PPi + 3-Octaprenyl-4-hydroxybenzoate in the cyrosol. Hydroxybenzoate octaprenyltransferase (EC 2.5.1.-), encoded by unknown gene.
- H+ + 3-Octaprenyl-4-hydroxybenzoate => CO2 + 2-Octaprenylphenol in the cyrosol. Octaprenyl-hydroxybenzoate decarboxylase (EC 4.1.1.-), encoded by unknown gene.